A KEGG organism pathway
Organism: Citrobacter sp. LUTT5 (Prokaryotes > Bacteria > Enterobacteria > Citrobacter)
The steps and any description are KEGG's general ones. This genome's genes are matched to them by orthology.
Only part of this genome's gene assignments is listed here.

Interactions and regulation (reference wiring, genes placed by orthology):
- Sulfate/Thiosulfate is linked to the complex of cysA + cysW + cysT + GUC46_06870 [cysP] (relation type not given).
- Orthophosphate is linked to the complex of pstB + pstA + pstC + pstS (relation type not given).
- L-Lysine/L-Arginine/L-Ornithine is linked to the complex of argT + GUC46_07475 [hisQ] + GUC46_07480 [hisM] + hisP (relation type not given).
- L-Glutamine is linked to the complex of glnQ + glnP + glnH (relation type not given).
- Orthophosphoric monoester is linked to the complex of phnC + phnE + phnD (relation type not given).
- L-Histidine is linked to the complex of hisP + GUC46_07475 [hisQ] + GUC46_07480 [hisM] + hisJ (relation type not given).
- Taurine is linked to the complex of tauB + tauC + tauA (relation type not given).
- Alkanesulfonate is linked to the complex of ssuB + ssuC + GUC46_15260 [ssuA] (relation type not given).
- L-Arginine is linked to the complex of artP + artQ + artM + GUC46_08530 [artI] + GUC46_08515 [artJ] (relation type not given).
- L-Glutamate/L-Aspartate is linked to the complex of gltL + gltJ + gltK + gltI (relation type not given).
- Spermidine/Putrescine is linked to the complex of potA + potB + potC + potD (relation type not given).
- Thiamine is linked to the complex of thiQ + thiP + GUC46_19955 [thiB] (relation type not given).
- Fe3+ is linked to the complex of GUC46_09210 [afuC]/GUC46_18075 [afuC] + GUC46_09215 [afuB]/GUC46_18070 [afuB] + GUC46_09220 [afuA]/GUC46_18065 [afuA] (relation type not given).
- Molybdate is linked to the complex of modF + modC + modB + modA/GUC46_12790 [modA] (relation type not given).
- L-Cystine is linked to the complex of yecC + tcyL + tcyJ (relation type not given).
- L-Amino acid is linked to the complex of GUC46_02150 [aapP] + GUC46_02155 [aapM] + GUC46_02160 [aapQ] + GUC46_02165 [aapJ] (relation type not given).
- Lipoprotein is linked to the complex of lolD + lolE/lolC (relation type not given).
- Putrescine is linked to the complex of potI + potG + potF + potH (relation type not given).
- Lipopolysaccharide is linked to the complex of lptB + lptG + lptF (relation type not given).
- Heme is linked to the complex of ccmA + ccmB + GUC46_07910 [ccmC] (relation type not given).
- Maltose/Maltodextrin is linked to the complex of malK/ugpC + malG + malF + malE (relation type not given).
- Betaine/Choline/L-Proline is linked to the complex of proV + proW + proX (relation type not given).
- Betaine/Choline/L-Proline is linked to the complex of GUC46_08390 [opuA] + GUC46_08385 [opuBD]/GUC46_08395 [opuBD] + GUC46_08380 [opuC] (relation type not given).
- Galactose oligosaccharide/Cyclomaltodextrin/Maltodextrin is linked to malK/ugpC (relation type not given).
- L-Valine/L-Leucine/L-Isoleucine is linked to the complex of livF + livG + livM + livH + livk/GUC46_01295 [livK] (relation type not given).
- Melibiose/Raffinose/Isomaltotriose is linked to ugpC (relation type not given).
- Mannitol/D-Sorbitol is linked to malK/ugpC (relation type not given).
- D-Methionine is linked to the complex of sfbB/metN/GUC46_13000 [metN] + metI/GUC46_12995 [metI]/GUC46_17285 [metI] + nlpA group (nlpA, metQ, GUC46_12990 [metQ], GUC46_17295 [metQ]) (relation type not given).
- Urea is linked to the complex of urtE/GUC46_15965 [urtE] + urtD + urtC + urtB + urtA (relation type not given).
- Sucrose/Maltose/alpha,alpha-Trehalose is linked to ugpC (relation type not given).
- Oligopeptide is linked to the complex of oppF + oppD + oppC + oppB + oppA/GUC46_11190 [oppA]/GUC46_15120 [oppA] (relation type not given).
- Dipeptide/Heme/5-Aminolevulinate is linked to the complex of dppF + dppD + dppC + dppB + GUC46_00985 [dppA]/GUC46_11635 [dppA] (relation type not given).
- alpha,alpha-Trehalose/Maltose is linked to malK (relation type not given).
- Glutathione is linked to the complex of gsiA + gsiD + gsiC + gsiB (relation type not given).
- Cellobiose is linked to ugpC (relation type not given).
- alpha-1,5-L-Arabinobiose/alpha-1,5-L-Arabinotriose/alpha-1,5-L-Arabinotetraose is linked to ugpC (relation type not given).
- Chitobiose is linked to ugpC (relation type not given).
- Fe(III)dicitrate is linked to the complex of GUC46_14510 [fecB] + fecC + fecE + fecD (relation type not given).
- Phospholipid is linked to the complex of mlaF + mlaE + mlaC + mlaD + mlaB (relation type not given).
- Vitamin B12 is linked to the complex of btuD + btuC + btuF (relation type not given).
- Coelichelin/Fe-enterobactin is linked to the complex of fepB + fepD + fepC + fepG (relation type not given).
- Fe(III)hydroxamate is linked to the complex of fhuD + fhuB + fhuC (relation type not given).
- D-Glucose/D-Mannose is linked to ugpC (relation type not given).
- Zinc cation is linked to the complex of znuC + znuB + znuA (relation type not given).
- Fe2+/Manganese is linked to the complex of sitB + sitD + sitC + GUC46_04970 [sitA] (relation type not given).
- L-Arabinose is linked to the complex of GUC46_09880 [araG] + araH + GUC46_09875 [araF] (relation type not given).
- Methyl beta-D-galactoside is linked to the complex of mglA + mglC + mglB (relation type not given).
- AI-2/D-Ribose/D-Xylose is linked to the complex of rbsA/GUC46_04655 [rbsA]/GUC46_21945 [rbsA] + rbsC/GUC46_04660 [rbsC]/GUC46_21950 [rbsC] + rbsB/GUC46_04665 [rbsB]/GUC46_21955 [rbsB] (relation type not given).
- D-Galactofuranose is linked to the complex of ytfQ + GUC46_21240 [ytfR] + yjfF/GUC46_21235 [ytfT] (relation type not given).
- Cobalt ion is linked to the complex of GUC46_09175 [cbiQ] + cbiM + GUC46_09180 [cbiO] + GUC46_09170 [cbiN] (relation type not given).
- Nickel is linked to the complex of GUC46_09175 [cbiQ] + cbiM + GUC46_09180 [cbiO] (relation type not given).
- Biotin is linked to the complex of GUC46_04015 [ecfT] + GUC46_04010 [ecfA1] + GUC46_04005 [ecfA2] (relation type not given).
- sn-Glycerol 3-phosphate is linked to the complex of ugpC + ugpE + ugpA + ugpB (relation type not given).
- myo-Inositol is linked to the complex of GUC46_05625 [iatA] + GUC46_05630 [iatP] + GUC46_05620 [ibpA] (relation type not given).

Genes:
- livG (GUC46_01320): (GenBank) high-affinity branched-chain amino acid ABC transporter ATP-binding protein LivG [K01995]
- livF (GUC46_01325): (GenBank) high-affinity branched-chain amino acid ABC transporter ATP-binding protein LivF [K01996]
- livH (GUC46_01310): (GenBank) high-affinity branched-chain amino acid ABC transporter permease LivH [K01997]
- livM (GUC46_01315): (GenBank) high-affinity branched-chain amino acid ABC transporter permease LivM [K01998]
- GUC46_01295: high-affinity branched-chain amino acid ABC transporter substrate-binding protein [K01999]
- livk (GUC46_01305): (GenBank) high-affinity branched-chain amino acid ABC transporter substrate-binding protein LivK [K01999]
- proV (GUC46_05285): (GenBank) glycine betaine/L-proline ABC transporter ATP-binding protein ProV [K02000; EC 7.6.2.9]
- proW (GUC46_05280): (GenBank) glycine betaine/L-proline ABC transporter permease ProW [K02001]
- proX (GUC46_05275): (GenBank) glycine betaine/L-proline ABC transporter substrate-binding protein ProX [K02002]
- GUC46_09180: energy-coupling factor ABC transporter ATP-binding protein [K02006]
- cbiM (GUC46_09165): (GenBank) cobalt ECF transporter S component CbiM [K02007]
- GUC46_09175: energy-coupling factor ABC transporter transmembrane protein [K02008]
- GUC46_09170: energy-coupling factor ABC transporter substrate-binding protein [K02009]
- GUC46_09210: ATP-binding cassette domain-containing protein [K02010; EC 7.2.2.7]
- GUC46_18075: ferric ABC transporter ATP-binding protein [K02010; EC 7.2.2.7]
- GUC46_09215: ABC transporter permease subunit [K02011]
- GUC46_18070: ABC transporter permease subunit [K02011]
- GUC46_09220: extracellular solute-binding protein [K02012]
- GUC46_18065: extracellular solute-binding protein [K02012]
- modC (GUC46_16060): (GenBank) molybdenum ABC transporter ATP-binding protein ModC [K02017; EC 7.3.2.5]
- modB (GUC46_16065): (GenBank) molybdate ABC transporter permease subunit [K02018]
- GUC46_12790: solute-binding protein [K02020]
- modA (GUC46_16070): (GenBank) molybdate ABC transporter substrate-binding protein [K02020]
- pstB (GUC46_23855): (GenBank) phosphate ABC transporter ATP-binding protein PstB [K02036; EC 7.3.2.1]
- pstC (GUC46_23845): (GenBank) phosphate ABC transporter permease PstC [K02037]
- pstA (GUC46_23850): (GenBank) phosphate ABC transporter permease PstA [K02038]
- pstS (GUC46_23840): (GenBank) phosphate ABC transporter substrate-binding protein PstS [K02040]
- phnC (GUC46_21865): (GenBank) phosphonate ABC transporter ATP-binding protein [K02041; EC 7.3.2.2]
- phnE (GUC46_21875): (GenBank) phosphonate ABC transporter, permease protein PhnE [K02042]
- phnD (GUC46_21870): (GenBank) phosphonate ABC transporter substrate-binding protein [K02044]
- cysA (GUC46_06885): (GenBank) sulfate/thiosulfate ABC transporter ATP-binding protein CysA [K02045; EC 7.3.2.3]
- cysT (GUC46_06875): (GenBank) sulfate/thiosulfate ABC transporter permease CysT [K02046]
- cysW (GUC46_06880): (GenBank) sulfate/thiosulfate ABC transporter permease CysW [K02047]
- GUC46_06870: sulfate ABC transporter substrate-binding protein [K02048]
- thiQ (GUC46_19965): (GenBank) thiamine ABC transporter ATP-binding protein ThiQ [K02062; EC 7.6.2.15]
- thiP (GUC46_19960): (GenBank) thiamine/thiamine pyrophosphate ABC transporter permease ThiP [K02063]
- GUC46_19955: thiamine ABC transporter substrate binding subunit [K02064]
- mlaF (GUC46_02510): (GenBank) phospholipid ABC transporter ATP-binding protein MlaF [K02065]
- mlaE (GUC46_02515): (GenBank) lipid asymmetry maintenance ABC transporter permease subunit MlaE [K02066]
- mlaD (GUC46_02520): (GenBank) outer membrane lipid asymmetry maintenance protein MlaD [K02067]
- GUC46_13000: ATP-binding cassette domain-containing protein [K02071]
- sfbB (GUC46_17290): (GenBank) virulence-associated ABC transporter ATP-binding protein SfbB [K02071]
- metN (GUC46_19230): (GenBank) methionine ABC transporter ATP-binding protein MetN [K02071]
- GUC46_12995: ABC transporter permease subunit [K02072]
- GUC46_17285: ABC transporter permease subunit [K02072]
- metI (GUC46_19235): (GenBank) methionine ABC transporter permease MetI [K02072]
- nlpA (GUC46_00240): (GenBank) lipoprotein NlpA [K02073]
- GUC46_12990: methionine ABC transporter substrate-binding protein [K02073]
- GUC46_17295: metal ABC transporter substrate-binding protein [K02073]
- metQ (GUC46_19240): (GenBank) methionine ABC transporter substrate-binding lipoprotein MetQ [K02073]
- ccmA (GUC46_07900): (GenBank) cytochrome c biogenesis heme-transporting ATPase CcmA [K02193; EC 7.6.2.5]
- ccmB (GUC46_07905): (GenBank) heme exporter protein CcmB [K02194]
- GUC46_07910: heme ABC transporter permease [K02195]
- ccmD (GUC46_07915): (GenBank) heme exporter protein CcmD [K02196]
- tcyJ (GUC46_09430): cystine ABC transporter substrate-binding protein [K02424]
- macB (GUC46_08620): (GenBank) macrolide ABC transporter ATP-binding protein/permease MacB [K05685; EC 7.6.2.-]
- modF (GUC46_16085): (GenBank) molybdate ABC transporter ATP-binding protein ModF [K05776]
- ugpB (GUC46_01335): (GenBank) sn-glycerol-3-phosphate ABC transporter substrate-binding protein UgpB [K05813]
- ugpA (GUC46_01340): (GenBank) sn-glycerol-3-phosphate ABC transporter permease UgpA [K05814]
- ugpE (GUC46_01345): (GenBank) sn-glycerol-3-phosphate ABC transporter permease UgpE [K05815]
- ugpC (GUC46_01350): (GenBank) sn-glycerol-3-phosphate ABC transporter ATP-binding protein UgpC [K05816; EC 7.6.2.10]
- GUC46_08380: ABC transporter substrate-binding protein [K05845]
- GUC46_08385: ABC transporter permease subunit [K05846]
- GUC46_08395: ABC transporter permease subunit [K05846]
- GUC46_08390: ATP-binding cassette domain-containing protein [K05847; EC 7.6.2.9]
- btuC (GUC46_13240): (GenBank) vitamin B12 ABC transporter permease BtuC [K06073]
- btuD (GUC46_13230): (GenBank) vitamin B12 ABC transporter ATP-binding protein BtuD [K06074; EC 7.6.2.8]
- GUC46_07840: multidrug ABC transporter permease/ATP-binding protein [K06159]
- rbsD (GUC46_23720): D-ribose pyranase [K06726; EC 5.4.99.62]
- btuF (GUC46_19425): (GenBank) vitamin B12 ABC transporter substrate-binding protein BtuF [K06858]
- lptB (GUC46_02480): (GenBank) LPS export ABC transporter ATP-binding protein [K06861; EC 7.5.2.5]
- lptF (GUC46_20960): (GenBank) LPS export ABC transporter permease LptF [K07091]
- mlaB (GUC46_02530): (GenBank) lipid asymmetry maintenance protein MlaB [K07122]
- mlaC (GUC46_02525): (GenBank) phospholipid-binding protein MlaC [K07323]
- lolE (GUC46_14300): (GenBank) lipoprotein-releasing ABC transporter permease subunit LolE [K09808]
- lolC (GUC46_14310): (GenBank) lipoprotein-releasing ABC transporter permease subunit LolC [K09808]
- lolD (GUC46_14305): (GenBank) lipoprotein-releasing ABC transporter ATP-binding protein LolD [K09810; EC 7.6.2.-]
- ftsX (GUC46_01285): (GenBank) cell division protein FtsX [K09811]
- ftsE (GUC46_01280): (GenBank) cell division ATP-binding protein FtsE [K09812]
- znuA (GUC46_10075): (GenBank) zinc ABC transporter substrate-binding protein ZnuA [K09815]
- znuB (GUC46_10065): (GenBank) zinc ABC transporter permease subunit ZnuB [K09816]
- znuC (GUC46_10070): (GenBank) zinc ABC transporter ATP-binding protein ZnuC [K09817; EC 7.2.2.20]
- GUC46_02165: transporter substrate-binding domain-containing protein [K09969]
- GUC46_02160: ABC transporter permease subunit [K09970]
- GUC46_02155: ABC transporter permease subunit [K09971]
- GUC46_02150: ATP-binding cassette domain-containing protein [K09972; EC 7.4.2.1]
- GUC46_08515: arginine ABC transporter substrate-binding protein [K09996]
- GUC46_08530: arginine ABC transporter substrate-binding protein [K09997]
- artM (GUC46_08520): (GenBank) arginine ABC transporter permease ArtM [K09998]
- artQ (GUC46_08525): (GenBank) arginine ABC transporter permease ArtQ [K09999]
- artP (GUC46_08535): (GenBank) arginine ABC transporter ATP-binding protein ArtP [K10000; EC 7.4.2.1]
- gltI (GUC46_16625): (GenBank) glutamate/aspartate ABC transporter substrate-binding protein GltI [K10001]
- gltK (GUC46_16635): (GenBank) glutamate/aspartate ABC transporter permease GltK [K10002]
- gltJ (GUC46_16630): (GenBank) glutamate/aspartate ABC transporter permease GltJ [K10003]
- gltL (GUC46_16640): (GenBank) glutamate/aspartate ABC transporter ATP binding protein GltL [K10004; EC 7.4.2.1]
- tcyL (GUC46_09440): (GenBank) cystine ABC transporter permease [K10009]
- yecC (GUC46_09445): (GenBank) L-cystine ABC transporter ATP-binding protein YecC [K10010; EC 7.4.2.1]
- argT (GUC46_07465): (GenBank) lysine/arginine/ornithine ABC transporter substrate-binding protein ArgT [K10013]
- hisJ (GUC46_07470): (GenBank) histidine ABC transporter substrate-binding protein HisJ [K10014]
- GUC46_07480: ABC transporter permease subunit [K10015]
- GUC46_07475: ABC transporter permease subunit [K10016]
- hisP (GUC46_07485): (GenBank) histidine ABC transporter ATP-binding protein HisP [K10017; EC 7.4.2.1]
- glnH (GUC46_15805): (GenBank) glutamine ABC transporter substrate-binding protein GlnH [K10036]
- glnP (GUC46_15810): (GenBank) glutamine ABC transporter permease GlnP [K10037]
- glnQ (GUC46_15815): (GenBank) glutamine ABC transporter ATP-binding protein GlnQ [K10038; EC 7.4.2.1]
- malE (GUC46_22245): maltose/maltodextrin ABC transporter substrate-binding protein MalE [K10108]
- malF (GUC46_22250): (GenBank) maltose ABC transporter permease MalF [K10109]
- malG (GUC46_22255): (GenBank) maltose ABC transporter permease MalG [K10110]
- malK (GUC46_22240): (GenBank) maltose/maltodextrin ABC transporter ATP-binding protein MalK [K10111; EC 7.5.2.-]
- ugpC (GUC46_02835): (GenBank) sn-glycerol-3-phosphate ABC transporter ATP-binding protein UgpC [K10112; EC 7.5.2.-]
- ugpC (GUC46_11140): (GenBank) sn-glycerol-3-phosphate ABC transporter ATP-binding protein UgpC [K10112; EC 7.5.2.-]
- GUC46_04665: substrate-binding domain-containing protein [K10439]
- GUC46_21955: substrate-binding domain-containing protein [K10439]
- rbsB (GUC46_23705): ribose ABC transporter substrate-binding protein RbsB [K10439]
- GUC46_04660: ABC transporter permease [K10440]
- GUC46_21950: ribose ABC transporter permease [K10440]
- rbsC (GUC46_23710): (GenBank) ribose ABC transporter permease [K10440]
- GUC46_04655: ATP-binding cassette domain-containing protein [K10441; EC 7.5.2.7]
- GUC46_21945: ATP-binding cassette domain-containing protein [K10441; EC 7.5.2.7]
- rbsA (GUC46_23715): (GenBank) ribose ABC transporter ATP-binding protein RbsA [K10441; EC 7.5.2.7]
- GUC46_09875: substrate-binding domain-containing protein [K10537]
- araH (GUC46_09885): (GenBank) L-arabinose ABC transporter permease AraH [K10538]
- GUC46_09880: L-arabinose ABC transporter ATP-binding protein AraG [K10539; EC 7.5.2.12]
- mglB (GUC46_08260): galactose/glucose ABC transporter substrate-binding protein MglB [K10540]
- mglC (GUC46_08270): (GenBank) galactose/methyl galactoside ABC transporter permease MglC [K10541]
- mglA (GUC46_08265): (GenBank) galactose/methyl galactoside ABC transporter ATP-binding protein MglA [K10542; EC 7.5.2.11]
- GUC46_21240: ATP-binding cassette domain-containing protein [K10820; EC 7.5.2.9]
- oppF (GUC46_10805): (GenBank) murein tripeptide/oligopeptide ABC transporter ATP binding protein OppF [K10823]
- fhuC (GUC46_19460): (GenBank) Fe3+-hydroxamate ABC transporter ATP-binding protein FhuC [K10829; EC 7.2.2.16]
- tauB (GUC46_18040): (GenBank) taurine ABC transporter ATP-binding subunit [K10831; EC 7.6.2.7]
- potD (GUC46_14285): (GenBank) spermidine/putrescine ABC transporter substrate-binding protein PotD [K11069]
- potC (GUC46_14280): (GenBank) spermidine/putrescine ABC transporter permease PotC [K11070]
- potB (GUC46_14275): (GenBank) spermidine/putrescine ABC transporter permease PotB [K11071]
- potA (GUC46_14270): (GenBank) spermidine/putrescine ABC transporter ATP-binding protein PotA [K11072; EC 7.6.2.11]
- potF (GUC46_15575): (GenBank) spermidine/putrescine ABC transporter substrate-binding protein PotF [K11073]
- potI (GUC46_15560): (GenBank) putrescine ABC transporter permease PotI [K11074]
- potH (GUC46_15565): (GenBank) putrescine ABC transporter permease PotH [K11075]
- potG (GUC46_15570): (GenBank) putrescine ABC transporter ATP-binding subunit PotG [K11076; EC 7.6.2.16]
- msbA (GUC46_15370): (GenBank) lipid A ABC transporter ATP-binding protein/permease MsbA [K11085; EC 7.5.2.6]
- GUC46_04970: zinc ABC transporter solute-binding protein [K11604]
- sitC (GUC46_04960): (GenBank) iron/manganese ABC transporter permease subunit SitC [K11605]
- sitD (GUC46_04955): (GenBank) iron/manganese ABC transporter permease subunit SitD [K11606]
- sitB (GUC46_04965): (GenBank) iron/manganese ABC transporter ATP-binding protein SitB [K11607]
- lptG (GUC46_20955): (GenBank) LPS export ABC transporter permease LptG [K11720]
- urtA (GUC46_12155): (GenBank) urea ABC transporter substrate-binding protein [K11959]
- urtB (GUC46_12150): (GenBank) urea ABC transporter permease subunit UrtB [K11960]
- urtC (GUC46_12145): (GenBank) urea ABC transporter permease subunit UrtC [K11961]
- urtD (GUC46_12140): (GenBank) urea ABC transporter ATP-binding protein UrtD [K11962]
- urtE (GUC46_12135): (GenBank) urea ABC transporter ATP-binding subunit UrtE [K11963]
- GUC46_15965: ATP-binding cassette domain-containing protein [K11963]
- GUC46_00985: ABC transporter substrate-binding protein [K12368]
- GUC46_11635: ABC transporter substrate-binding protein [K12368]
- dppB (GUC46_00990): (GenBank) dipeptide ABC transporter permease DppB [K12369]
- dppC (GUC46_00995): (GenBank) dipeptide ABC transporter permease DppC [K12370]
- dppD (GUC46_01000): (GenBank) dipeptide ABC transporter ATP-binding protein [K12371]
- dppF (GUC46_01005): (GenBank) dipeptide ABC transporter ATP binding subunit DppF [K12372]
- GUC46_11965: type I secretion system permease/ATPase [K12536]
- GUC46_05920: type I secretion system permease/ATPase [K12541]
- gsiB (GUC46_15705): (GenBank) glutathione ABC transporter substrate-binding protein GsiB [K13889]
- gsiC (GUC46_15700): (GenBank) glutathione ABC transporter permease GsiC [K13890]
- gsiD (GUC46_15695): (GenBank) glutathione ABC transporter permease GsiD [K13891]
- gsiA (GUC46_15710): (GenBank) glutathione ABC transporter ATP-binding protein GsiA [K13892]
- GUC46_08005: ABC transporter substrate-binding protein [K13893]
- yejB (GUC46_08000): (GenBank) microcin C ABC transporter permease YejB [K13894]
- GUC46_07995: ABC transporter permease subunit [K13895]
- yejF (GUC46_07990): (GenBank) microcin C ABC transporter ATP-binding protein YejF [K13896]
- tauA (GUC46_18045): (GenBank) taurine ABC transporter substrate-binding protein [K15551]
- tauC (GUC46_18035): (GenBank) taurine ABC transporter permease TauC [K15552]
- GUC46_15260: aliphatic sulfonate ABC transporter substrate-binding protein [K15553]
- ssuC (GUC46_15270): (GenBank) aliphatic sulfonate ABC transporter permease SsuC [K15554]
- ssuB (GUC46_15275): (GenBank) aliphatic sulfonates ABC transporter ATP-binding protein [K15555; EC 7.6.2.14]
- oppA (GUC46_10785): (GenBank) oligopeptide ABC transporter substrate-binding protein OppA [K15580]
- GUC46_11190: oligopeptide ABC transporter substrate-binding protein OppA [K15580]
- GUC46_15120: oligopeptide ABC transporter substrate-binding protein OppA [K15580]
- oppB (GUC46_10790): (GenBank) oligopeptide ABC transporter permease OppB [K15581]
- oppC (GUC46_10795): (GenBank) oligopeptide ABC transporter permease OppC [K15582]
- oppD (GUC46_10800): (GenBank) murein tripeptide/oligopeptide ABC transporter ATP binding protein OppD [K15583]
- cydC (GUC46_15500): (GenBank) cysteine/glutathione ABC transporter ATP-binding protein/permease CydC [K16012]
- cydD (GUC46_15495): (GenBank) cysteine/glutathione ABC transporter permease/ATP-binding protein CydD [K16013]
- GUC46_04015: energy-coupling factor transporter transmembrane protein EcfT [K16785]
- GUC46_04010: ATP-binding cassette domain-containing protein [K16786; EC 7.-.-.-]
- GUC46_04005: ATP-binding cassette domain-containing protein [K16787; EC 7.-.-.-]
- GUC46_05620: substrate-binding domain-containing protein [K17208]
- GUC46_05630: ABC transporter permease [K17209]
- GUC46_05625: ATP-binding cassette domain-containing protein [K17210]
- GUC46_17605: SmdA family multidrug ABC transporter permease/ATP-binding protein [K18889]
- GUC46_17600: SmdB family multidrug efflux ABC transporter permease/ATP-binding protein [K18890]
- sapA (GUC46_11055): (GenBank) peptide ABC transporter substrate-binding protein SapA [K19226]
- sapB (GUC46_11050): (GenBank) peptide ABC transporter permease SapB [K19227]
- sapC (GUC46_11045): (GenBank) peptide ABC transporter permease SapC [K19228]
- sapD (GUC46_11040): (GenBank) peptide ABC transporter ATP-binding protein SapD [K19229]
- sapF (GUC46_11035): (GenBank) peptide ABC transporter ATP-binding protein SapF [K19230]
- GUC46_22935: sulfate ABC transporter substrate-binding protein [K23163]
- GUC46_14510: ABC transporter substrate-binding protein [K23181]
- fecD (GUC46_14520): (GenBank) Fe(3+) dicitrate ABC transporter permease subunit FecD [K23182]
- fecC (GUC46_14515): (GenBank) iron-dicitrate ABC transporter permease FecC [K23183]
- fecE (GUC46_14525): (GenBank) Fe(3+) dicitrate ABC transporter ATP-binding protein FecE [K23184; EC 7.2.2.18]
- fepB (GUC46_16930): (GenBank) Fe2+-enterobactin ABC transporter substrate-binding protein [K23185]
- fepD (GUC46_16940): (GenBank) Fe(3+)-siderophore ABC transporter permease [K23186]
- fepG (GUC46_16945): (GenBank) iron-enterobactin ABC transporter permease [K23187]
- fepC (GUC46_16950): (GenBank) iron-enterobactin ABC transporter ATP-binding protein [K23188; EC 7.2.2.17, 7.2.2.-]
- fhuD (GUC46_19455): (GenBank) Fe(3+)-hydroxamate ABC transporter substrate-binding protein FhuD [K23227]
- fhuB (GUC46_19450): (GenBank) Fe(3+)-hydroxamate ABC transporter permease FhuB [K23228]
- ytfQ (GUC46_21245): (GenBank) galactofuranose ABC transporter substrate-binding protein YtfQ [K23508]
- yjfF (GUC46_21230): (GenBank) sugar ABC transporter permease YjfF [K23509]
- GUC46_21235: ABC transporter permease [K23509]

Name of this pathway: ABC transporters - Citrobacter sp. LUTT5
KEGG pathway citr02010
Class: Environmental Information Processing > Membrane transport

The ATP-binding cassette (ABC) transporters form one of the largest known protein families, and are widespread in bacteria, archaea, and eukaryotes. They couple ATP hydrolysis to active transport of a wide variety of substrates such as ions, sugars, lipids, sterols, peptides, proteins, and drugs. The structure of a prokaryotic ABC transporter usually consists of three components; typically two integral membrane proteins each having six transmembrane segments, two peripheral proteins that bind and hydrolyze ATP, and a periplasmic (or lipoprotein) substrate-binding protein. Many of the genes for the three components form operons as in fact observed in many bacterial and archaeal genomes. On the other hand, in a typical eukaryotic ABC transporter, the membrane spanning protein and the ATP-binding protein are fused, forming a multi-domain protein with the membrane-spanning domain (MSD) and the nucleotide-binding domain (NBD).
